AGORA2 Escherichia coli KTE207: Tryptophan metabolism
Organism: Escherichia coli KTE207
18 reactions and 29 genes.

1. 5-Hydroxy-L-Tryptophan Decarboxy-Lyase (5HLTDL), EC 4.1.1.28
   5-hydroxy-L-tryptophan + H+ => CO2 + Serotonin  (cytosol)
   Genes: WP_001005579.1 or A15O_RS22570
   MetaNetX MNXR95078

2. 5-Hydroxykynurenamine Decarboxy-Lyase (5HXKYNDCL), EC 4.1.1.28
   5-hydroxykynurenine + H+ => 5-Hydroxykynurenamine + CO2  (cytosol)
   Genes: WP_001005579.1 or A15O_RS22570
   MetaNetX MNXR279

3. Acetyl Coenzyme A C-Acetyltransferase (ACACT1r), EC 2.3.1.9
   2 Acetyl-CoA <=> Acetoacetyl-CoA + CoA  (cytosol)
   Genes: (A15O_RS07875 or WP_000438714.1 or A15O_RS00035 or A15O_RS08440 or WP_000531977.1) or (A15O_RS08440 or WP_000786533.1 or A15O_RS05650 or A15O_RS00035 or WP_000656011.1 or A15O_RS07875)
   Rhea 21039; KEGG R00238; MetaNetX MNXR95194

4. anthranilate synthase (ANS), EC 4.1.3.27
   chorismate + L-glutamine => anthranilate + L-glutamate + H+ + Pyruvate  (cytosol)
   Genes: 1181753.3.2125_1.peg or 1181753.3.2792_1.peg
   MetaNetX MNXR32743

5. anthranilate phosphoribosyltransferase (ANPRT), EC 2.4.2.18
   anthranilate + 5-Phospho-alpha-D-ribose 1-diphosphate => Diphosphate + N-(5-Phospho-D-ribosyl)anthranilate  (cytosol)
   Genes: 1181753.3.2124_5.peg
   MetaNetX MNXR68365

6. phosphoribosylanthranilate isomerase (PRAI), EC 5.3.1.24
   N-(5-Phospho-D-ribosyl)anthranilate <=> 1-(2-Carboxyphenylamino)-1-deoxy-D-ribulose 5-phosphate  (cytosol)
   Genes: 1181753.3.2123_9_6.peg
   MetaNetX MNXR4422

7. indole-3-glycerol-phosphate synthase (IGPS), EC 4.1.1.48
   1-(2-Carboxyphenylamino)-1-deoxy-D-ribulose 5-phosphate + H+ => C-(3-Indolyl)-glycerol 3-phosphate + CO2 + H2O  (cytosol)
   Genes: 1181753.3.2123_9_6.peg
   MetaNetX MNXR3091

8. tryptophan synthase (indoleglycerol phosphate) (TRPS1), EC 4.2.1.20
   C-(3-Indolyl)-glycerol 3-phosphate + L-serine => Glyceraldehyde 3-phosphate + H2O + L-tryptophan  (cytosol)
   Genes: 1181753.3.2121_10.peg or 1181753.3.2122_11.peg
   MetaNetX MNXR7565

9. (1S,2R)-1-C-(indol-3-yl)glycerol 3-phosphate (TRPS3r), EC 4.2.1.20
   C-(3-Indolyl)-glycerol 3-phosphate <=> Glyceraldehyde 3-phosphate + Indole  (cytosol)
   Genes: (A15O_RS13005 and A15O_RS13010) or A15O_RS17755
   MetaNetX MNXR9546

10. tryptophan synthase (indole) (TRPS2), EC 4.2.1.122, 4.2.1.20
   Indole + L-serine => H2O + L-tryptophan  (cytosol)
   Genes: (A15O_RS13010 and A15O_RS13005) or A15O_RS17755

11. L-Tryptophan Decarboxy-Lyase (LTDCL), EC 4.1.1.28
   H+ + L-tryptophan => CO2 + Tryptamine  (cytosol)
   Genes: A15O_RS22570 or WP_001005579.1
   Rhea 30342; KEGG R00685; MetaNetX MNXR101250

12. Tryptophan 2-monooxygenase (L_TRPCOO), EC 1.13.12.3
   O2 + L-tryptophan => CO2 + H2O + Indole-3-acetamide  (cytosol)
   MetaNetX MNXR7538

13. Tryptophanase (L-tryptophan) irreversible (TRPAS2i)
   H2O + L-tryptophan => Indole + Ammonium + Pyruvate  (cytosol)

14. anthranilate synthase 2 (ANS2), EC 4.1.3.27
   chorismate + Ammonium => anthranilate + H2O + H+ + Pyruvate  (cytosol)
   Genes: (A15O_RS12990 and A15O_RS12995) or (A15O_RS17865 or WP_000052185.1)
   MetaNetX MNXR81688

15. 5-(2-Formylethyl)-4,6-dihydroxypicolinate: NADP+ Oxidoreductase (FEDHPNTOR)
   5-(beta-Formylethyl)-4,6-dihydroxypicolinate + H2O + NADP+ <=> 5-(beta-Carboxyethyl)-4,6-dihydroxypicolinate + 2 H+ + NADPH  (cytosol)
   Genes: WP_000799949.1 or WP_001289178.1 or A15O_RS02170

16. 5-(2-Formylethyl)-4,6-dihydroxypicolinate: NAD+ Oxidoreductase (FEDHPOR)
   5-(beta-Formylethyl)-4,6-dihydroxypicolinate + H2O + NAD+ <=> 5-(beta-Carboxyethyl)-4,6-dihydroxypicolinate + 2 H+ + NADH  (cytosol)
   Genes: WP_000799949.1 or WP_001289178.1 or A15O_RS02170

17. Catalase (HMR_4227), EC 1.11.1.6
   2 3-hydroxyanthranilate + 4 O2 => Cinnavalininate + 2 Hydrogen peroxide + 4 H+ + 2 superoxide  (cytosol)
   Genes: A15O_RS11110 or A15O_RS22635
   KEGG R02670

18. Picolinic Acid Decarboxylase (PCLAD), EC 4.1.1.45
   cis,cis-2-amino-3-(3-oxoprop-1-enyl)but-2-enedioate + H+ => 2-aminomuconate 6-semialdehyde(1-) + CO2  (cytosol)
   Genes: WP_001309803.1
   Rhea 16560; KEGG R04323; MetaNetX MNXR102410